1496.3079.PATRIC.KEGGprot.bhi (csbl/cdifficile_diet_interactions): Terpenoid backbone biosynthesis
Organism: an organism or community that the file does not name
14 reactions and 14 genes.
The model file names no subsystems; reactions are grouped by the subsystem or pathway that their identifiers have in BiGG, VMH, KEGG or MetaCyc, so a group may be only a fragment of its pathway.
The model names genes by KEGG entries, such as cdf:CD630_21300. These are probably homologs, not this organism's own genes.

1. 1-Deoxy-D-xylulose-5-phosphate isomeroreductase (rxn19646_c), EC 1.1.1.267
   2-C-methyl-D-erythritol4-phosphate + NADP <=> 1-deoxy-D-xylulose5-phosphate + NADPH + H+  (cytosol)
   Genes: cdf:CD630_21300 or psim:KR76_10670

2. (E)-4-hydroxy-3-methylbut-2-en-1-yl-diphosphate:oxidized ferredoxin (rxn32619_c), EC 1.17.7.1
   2-C-methyl-D-erythritol2-4-cyclodiphosphate + 2 H+ + 2 Reducedferredoxin <=> 1-Hydroxy-2-methyl-2-butenyl 4-diphosphate + H2O + 2 Oxidizedferredoxin  (cytosol)
   Genes: cdf:CD630_21280

3. (E)-4-hydroxy-3-methylbut-2-en-1-yl diphosphate reductase (rxn26481_c), EC 1.17.1.2
   NADH + H+ + 1-Hydroxy-2-methyl-2-butenyl 4-diphosphate => DMAPP + H2O + NAD  (cytosol)
   Genes: tfr:BR63_04245 or cdf:CD630_18180 or sth:STH1670

4. Isopentenylpyrophosphate Isomerase (rxn19936_c), EC 5.3.3.2
   Isopentenyldiphosphate <=> DMAPP  (cytosol)
   Genes: mcol:MCOLE_v1c04920

5. (2E,6E)-farnesyl diphosphate synthetase (rxn38135_c), EC 2.5.1.1
   Isopentenyldiphosphate + DMAPP => PPi + H+ + Geranyldiphosphate  (cytosol)
   Genes: cdf:CD630_12050

6. (2E,6E)-farnesyl diphosphate synthase (rxn38104_c), EC 2.5.1.10
   Geranyldiphosphate + Isopentenyldiphosphate => Farnesyldiphosphate + PPi + H+  (cytosol)
   Genes: cdf:CD630_12050

7. Trans,Trans-Farnesyl-Diphosphate:Isopentenyl-Diphosphate Farnesyltranstransferase (rxn38099_c), EC 2.5.1.29
   Isopentenyldiphosphate + Farnesyldiphosphate => Geranylgeranyl diphosphate + PPi + H+  (cytosol)
   Genes: cdf:CD630_12050

8. Heppp Synthase (rxn29019_c), EC 2.5.1.30
   4 Isopentenyldiphosphate + Farnesyldiphosphate => all-trans-Heptaprenyl diphosphate + 4 PPi + 4 H+  (cytosol)
   Genes: cdf:CD630_32720 or sth:STH903

9. (E)-4-hydroxy-3-methylbut-2-en-1-yl diphosphate reductase (rxn19956_c), EC 1.17.1.2
   NADPH + H+ + 1-Hydroxy-2-methyl-2-butenyl 4-diphosphate => Isopentenyldiphosphate + H2O + NADP  (cytosol)
   Genes: tfr:BR63_04245 or cdf:CD630_18180 or sth:STH1670

10. Di-Trans,Poly-Cis-Decaprenyl-Diphosphate:Isopentenyl-Diphosphate (rxn32376_c), EC 2.5.1.31
   trans,trans,cis-Geranylgeranyl diphosphate + 7 Isopentenyldiphosphate => 7 PPi + 7 H+ + Bactoprenyl diphosphate  (cytosol)
   Genes: cdf:CD630_27620 or cdf:CD630_21360

11. Isopentenyl Phosphate Kinase (rxn20839_c), EC 2.7.4.-, 2.7.4.26
   ATP + H+ + Isopentenyl phosphate <=> ADP + Isopentenyldiphosphate  (cytosol)

12. 2-C-methyl-D-erythritol 2,4-cyclodiphosphate synthase (rxn28646_c), EC 4.6.1.12
   CMP + 2-C-methyl-D-erythritol2-4-cyclodiphosphate => 2-phospho-4--cytidine5-diphospho-2-C-methyl-D-erythritol  (cytosol)
   Genes: cdf:CD630_00480

13. Cdp-Me Kinase (rxn27525_c), EC 2.7.1.148
   4--cytidine5-diphospho-2-C-methyl-D-erythritol + ATP <=> ADP + H+ + 2-phospho-4--cytidine5-diphospho-2-C-methyl-D-erythritol  (cytosol)
   Genes: cdf:CD630_35660

14. Hydroxymethylglutaryl-Coa Reductase (rxn27938_c), EC 1.1.1.88
   2 NAD + CoA + Mevalonic acid <=> 2 NADH + 2 H+ + HMG-CoA  (cytosol)